Pantothenate and CoA biosynthesis in Micromonospora aurantiaca (strain ATCC 27029 / DSM 43813 / JCM 10878 / NBRC 16125 / INA 9442)
Subsystem of Path2Models BMID000000141622, a genome-scale metabolic model of Micromonospora aurantiaca (strain ATCC 27029 / DSM 43813 / JCM 10878 / NBRC 16125 / INA 9442). It holds 20 reactions and 31 genes.
The model assigns no subsystems; reactions are grouped by the KEGG pathway of their KEGG reaction, so a group may be only a fragment of its pathway. Arrows are two-way because the pipeline did not curate directions.

1. pyruvate:pyruvate acetaldehydetransferase (decarboxylating) (MNXR392_i), EC 2.2.1.6, 4.1.3.18
   H(+) + 2 pyruvate <=> CO(2) + 2-acetyllactate  (intracellular)
   Genes: Micau_1247 or Micau_1301 or Micau_1303 or MetaCyc_GHOD_1322_MONOMER

2. 2,3-Dihydroxy-3-methylbutanoate:NADP+ oxidoreductase (isomerizing) (MNXR3145_i), EC 1.1.1.86
   H(+) + 2-acetyllactate + NADPH <=> NADP(+) + 2,3-dihydroxy-3-methylbutanoate  (intracellular)
   Genes: Micau_1304 or MetaCyc_GHOD_1323_MONOMER

3. 2,3-Dihydroxy-3-methylbutanoate hydro-lyase (MNXR1535_i), EC 4.2.1.9
   2,3-dihydroxy-3-methylbutanoate <=> H2O + 3-methyl-2-oxobutanoate  (intracellular)
   Genes: Micau_1299 or MetaCyc_GHOD_1318_MONOMER

4. L-Valine:2-oxoglutarate aminotransferase (MNXR32586_i), EC 2.6.1.42, 2.6.1.6
   3-methyl-2-oxobutanoate + L-glutamate <=> L-valine zwitterion + 2-oxoglutarate  (intracellular)
   Genes: Micau_1309 or Micau_0222 or MetaCyc_GHOD_1328_MONOMER

5. 5,10-Methylenetetrahydrofolate:3-methyl-2-oxobutanoate hydroxymethyltransferase (MNXR3626_i), EC 2.1.2.11
   (6R)-5,10-methylenetetrahydrofolate + H2O + 3-methyl-2-oxobutanoate <=> (6S)-5,6,7,8-tetrahydrofolate + 2-dehydropantoate  (intracellular)
   Genes: Micau_4637 or MetaCyc_GHOD_4672_MONOMER

6. (R)-Pantoate:NADP+ 2-oxidoreductase (MNXR1788_i), EC 1.1.1.169
   H(+) + NADPH + 2-dehydropantoate <=> NADP(+) + (R)-pantoate  (intracellular)
   Genes: Micau_0846

7. (R)-Pantoate:beta-alanine ligase (AMP-forming) (MNXR4088_i), EC 6.3.2.1
   H(+) + diphosphate(3-) + AMP + (R)-pantothenate <=> beta-alanine zwitterion + ATP + (R)-pantoate  (intracellular)
   Genes: Micau_5858 or MetaCyc_GHOD_5911_MONOMER

8. L-aspartate 1-carboxy-lyase (beta-alanine-forming) (MNXR855_i), EC 4.1.1.11, 4.1.1.15
   H(+) + L-aspartate(1-) <=> CO(2) + beta-alanine zwitterion  (intracellular)
   Genes: Micau_5857 or MetaCyc_GHOD_5910_MONOMER

9. Pantothenate amidohydrolase (MNXR6078_i), EC 3.5.1.22
   H2O + (R)-pantothenate <=> beta-alanine zwitterion + (R)-pantoate  (intracellular)
   Genes: Micau_5858

10. N-[(R)-4'-Phosphopantothenoyl]-L-cysteine carboxy-lyase (MNXR4382_i), EC 4.1.1.36
   H(+) + N-[(R)-4-phosphonatopantothenoyl]-L-cysteinate <=> CO(2) + D-pantetheine 4'-phosphate  (intracellular)
   Genes: Micau_2343 or MetaCyc_GHOD_2371_MONOMER

11. ATP:pantothenate 4'-phosphotransferase (MNXR5843_i), EC 2.7.1.33, 2.7.1.34
   H(+) + D-pantetheine 4'-phosphate + ADP <=> pantetheine + ATP  (intracellular)
   Genes: Micau_5853

12. ATP:pantetheine-4'-phosphate adenylyltransferase (MNXR4514_i), EC 2.7.7.3
   H(+) + ATP + D-pantetheine 4'-phosphate <=> diphosphate(3-) + 3'-dephospho-CoA(2-)  (intracellular)
   Genes: Micau_1355 or MetaCyc_GHOD_1377_MONOMER

13. ATP:dephospho-CoA 3'-phosphotransferase (MNXR1772_i), EC 2.7.1.24
   H(+) + CoA + ADP <=> ATP + 3'-dephospho-CoA(2-)  (intracellular)
   Genes: Micau_4373 or MetaCyc_GHOD_4407_MONOMER

14. Dephospho-CoA nucleotidohydrolase (MNXR1773_i), EC 3.6.1.9
   H2O + 3'-dephospho-CoA(2-) <=> 2 H(+) + AMP + D-pantetheine 4'-phosphate  (intracellular)
   Genes: Micau_1355

15. [Acyl-carrier-protein] 4'-pantetheine-phosphohydrolase (MNXR35616_i), EC 3.1.4.14
   H2O + holo-[acyl-carrier protein] <=> apo-[acyl-carrier protein] + D-pantetheine 4'-phosphate  (intracellular)

16. CoA:apo-[acyl-carrier-protein] pantetheinephosphotransferase (MNXR35618_i), EC 2.7.8.-, 2.7.8.7
   CoA + apo-[acyl-carrier protein] <=> adenosine 3',5'-bisphosphate + holo-[acyl-carrier protein]  (intracellular)
   Genes: Micau_3722 or MetaCyc_GHOD_744_MONOMER or MetaCyc_GHOD_2073_MONOMER or MetaCyc_GHOD_2512_MONOMER or MetaCyc_GHOD_3756_MONOMER

17. (R)-4'-Phosphopantothenate:L-cysteine ligase (MNXR4401_i), EC 6.3.2.5
   H(+) + diphosphate(3-) + AMP + N-[(R)-4-phosphonatopantothenoyl]-L-cysteinate <=> ATP + (R)-4'-phosphopantothenate + L-cysteine zwitterion  (intracellular)
   Genes: Micau_2343

18. (R)-4'-Phosphopantothenate:L-cysteine ligase (MNXR4400_i), EC 6.3.2.5
   (R)-4'-phosphopantothenate + L-cysteine zwitterion + CTP(3-) <=> H(+) + diphosphate(3-) + CMP + N-[(R)-4-phosphonatopantothenoyl]-L-cysteinate  (intracellular)
   Genes: Micau_2343 or MetaCyc_GHOD_2371_MONOMER

19. ATP:pantothenate 4'-phosphotransferase (MNXR15661_i), EC 2.7.1.33
   H(+) + N-[(R)-4-phosphonatopantothenoyl]-L-cysteinate + ADP <=> ATP + N-[(R)-pantothenoyl]-L-cysteinate  (intracellular)
   Genes: Micau_5853

20. ATP:pantothenate 4'-phosphotransferase (MNXR4362_i), EC 2.7.1.33
   H(+) + (R)-4'-phosphopantothenate + ADP <=> ATP + (R)-pantothenate  (intracellular)
   Genes: Micau_5853 or MetaCyc_GHOD_5906_MONOMER

Genes: Micau_1309, Micau_0222, MetaCyc_GHOD_1328_MONOMER, Micau_1299, MetaCyc_GHOD_1318_MONOMER, Micau_1247, Micau_1301, Micau_1303, MetaCyc_GHOD_1322_MONOMER, Micau_5858, MetaCyc_GHOD_5911_MONOMER, Micau_5857, MetaCyc_GHOD_5910_MONOMER, Micau_4373, MetaCyc_GHOD_4407_MONOMER, Micau_5853, Micau_2343, MetaCyc_GHOD_2371_MONOMER, MetaCyc_GHOD_5906_MONOMER, Micau_0846, Micau_4637, MetaCyc_GHOD_4672_MONOMER, Micau_1304, MetaCyc_GHOD_1323_MONOMER, Micau_1355, MetaCyc_GHOD_1377_MONOMER, Micau_3722, MetaCyc_GHOD_744_MONOMER, MetaCyc_GHOD_2073_MONOMER, MetaCyc_GHOD_2512_MONOMER, MetaCyc_GHOD_3756_MONOMER